One subsystem of 76856.6 (emmamglass/Bacterial_Pathogens_GENRE_Database), a genome-scale metabolic model of Fusobacterium nucleatum subsp. nucleatum: 5 reactions and 5 genes.
The model file names no subsystems; reactions are grouped by the subsystem or pathway that their identifiers have in BiGG, VMH, KEGG or MetaCyc, so a group may be only a fragment of its pathway.
Gene identifiers with a prefix, such as fnu:FN0204, appear to be sequence matches in KEGG and can belong to other species.

1. Glutaconyl Coenzyme A Decarboxylase, EC 4.1.1.70, 7.2.4.e
   Glutaconyl-1-CoA + H+ => CO2 + Crotonyl-CoA  (cytosol)
   Genes: fnu:FN0204

2. (S)-3-Hydroxybutanoyl-CoA:NADP+ oxidoreductase, EC 1.1.1.157
   NADPH + H+ + Acetoacetyl-CoA <=> NADP + (S)-3-Hydroxybutyryl-CoA  (cytosol)
   Genes: fnu:FN1019

3. 2,5-Dihydro-5-oxofuran-2-acetate lyase (decyclizing), EC 5.5.1.1
   cis,cis-Muconate + H+ <=> (+)-Muconolactone  (cytosol)
   Genes: rer:RER_54220

4. 4-Carboxymuconolactone carboxy-lyase, EC 4.1.1.44
   4-Carboxymuconolactone + H+ => CO2 + 3-oxoadipate-enol-lactone  (cytosol)
   Genes: vbc:C5Q97_18630

5. 4-Carboxymethylbut-3-en-4-olide enol-lactonohydrolase, EC 3.1.1.24
   3-oxoadipate-enol-lactone + H2O <=> 3-Oxoadipate + H+  (cytosol)
   Genes: mhyd:GTQ55_07745

Genes: mhyd:GTQ55_07745, fnu:FN0204, fnu:FN1019, rer:RER_54220, vbc:C5Q97_18630

Subsystem: Benzoate degradation